Micromonas_commoda_SEED_model (dengxiao01/model_contorl): oxygenic photosynthesis
Organism: Micromonas commoda
5 reactions and 12 genes.
The model file names no subsystems; reactions are grouped by the subsystem or pathway that their identifiers have in BiGG, VMH, KEGG or MetaCyc, so a group may be only a fragment of its pathway.

- NADP + H+ + 2 Reduced-ferredoxins => NADPH + 2 Oxidized-ferredoxins in the cytosol_0. TPNH ferredoxin reductase (EC 1.18.1.2), encoded by 106827.
- NADP + H+ + 2 Reduced-ferredoxins => NADPH + 2 Oxidized-ferredoxins in the stroma_0. TPNH ferredoxin reductase d0 (EC 1.18.1.2), encoded by 106827.
- 2 Oxidized-Plastocyanins + (all-E)-2,3-dimethyl-5-(3,7,11,15,19,23,27,31,35-nonamethyl-2,6,10,14,18,22,26,30,34-hexatricontanonaenyl)-1,4-benzenediol => 2 H+ + (all-E)-2,3-dimethyl-5-(3,7,11,15,19,23,27,31,35-nonamethyl-2,6,10,14,18,22,26,30,34-hexatricontanonaenyl)-2,5-cyclohexadiene-1-4-dione + 2 Plastocyanin-Reduced in the cytosol_0. plastoquinol plastocyanin reductase (EC 1.10.9.1, 1.10.99.1), encoded by 88922 or 106769.
- 2 Oxidized-Plastocyanins + (all-E)-2,3-dimethyl-5-(3,7,11,15,19,23,27,31,35-nonamethyl-2,6,10,14,18,22,26,30,34-hexatricontanonaenyl)-1,4-benzenediol => 2 H+ + (all-E)-2,3-dimethyl-5-(3,7,11,15,19,23,27,31,35-nonamethyl-2,6,10,14,18,22,26,30,34-hexatricontanonaenyl)-2,5-cyclohexadiene-1-4-dione + 2 Plastocyanin-Reduced in the stroma_0. plastoquinol plastocyanin reductase d0 (EC 1.10.9.1, 1.10.99.1), encoded by 88922 or 106769.
- 2 H2O + 4 hn + 2 (all-E)-2,3-dimethyl-5-(3,7,11,15,19,23,27,31,35-nonamethyl-2,6,10,14,18,22,26,30,34-hexatricontanonaenyl)-2,5-cyclohexadiene-1-4-dione => O2 + 2 (all-E)-2,3-dimethyl-5-(3,7,11,15,19,23,27,31,35-nonamethyl-2,6,10,14,18,22,26,30,34-hexatricontanonaenyl)-1,4-benzenediol in the stroma_0. H2O:plastoquinone reductase (light-dependent) (EC 1.10.3.9), encoded by 61954 or 82984 or 92317 or 104990 or 91519 or 64561 or 108740 or 58459 or 97210.